glycine betaine degradation III in an organism or community that the file does not name
Subsystem of DP (cumbof/muODE), a genome-scale metabolic model of an organism or community that the file does not name. It holds 4 reactions and 2 genes.

1. 2-iminopropanoate deaminase (rxn44493_c0), EC 3.5.99.10
   H2O + 2-iminiopropanoate → Pyruvate + NH3  (cytosol)

2. L-serine ammonia-lyase (rxn00165_c0), EC 4.3.1.19
   L-Serine → Pyruvate + NH3  (cytosol)
   Genes: DS996351_1_6

3. 5,10-Methylenetetrahydrofolate:glycine hydroxymethyltransferase (rxn00692_c0), EC 2.1.2.1
   H2O + Glycine + 5-10-Methylenetetrahydrofolate ⇌ L-Serine + Tetrahydrofolate  (cytosol)
   Genes: DS996351_1_158

4. 5,10-methylenetetrahydromethanopterin:glycine hydroxymethyltransferase (rxn15964_c0), EC 2.1.2.1
   L-Serine + H4MPT → H2O + Glycine + 5,10-Methylenetetrahydromethanopterin  (cytosol)
   Genes: DS996351_1_158 Closed in the default model.

Genes: DS996351_1_6, DS996351_1_158